One subsystem of NP_bin_48_pep (JianfengLiu1/Biohydrogen_GEMs_iMeta), a genome-scale metabolic model of an organism or community that the file does not name: 14 reactions.
The model file names no subsystems; reactions are grouped by the subsystem or pathway that their identifiers have in BiGG, VMH, KEGG or MetaCyc, so a group may be only a fragment of its pathway.

reaction | equation | compartment | EC | gene rule | PMID
CO2 transport via diffusion (extracellular to periplasm) | CO2 [extracellular space] ⇌ CO2 [periplasm] | several | - | none (spontaneous) | -
Ammonia transport via diffusion (extracellular to periplasm) | Ammonium [extracellular space] ⇌ Ammonium [periplasm] | several | - | none (spontaneous) | -
Oxygen transport via diffusion (extracellular to periplasm) | O2 [extracellular space] ⇌ O2 [periplasm] | several | - | none (spontaneous) | -
Boundary reactions, extracellular space, both ways: Meso-2,6-Diaminoheptanedioate; D-Alanyl-D-alanine; Cellobiose; Glycerophosphoglycerol; D-Galactose; Indole; L-Leucine; Melibiose; Nitrite; Putrescine; L-Threonine.

Subsystem: Transport, Outer Membrane Porin